AGORA2 Streptococcus downei MFe28: Vitamin B6 metabolism
Organism: Streptococcus downei MFe28
4 reactions and 4 genes.

- D-Erythrose 4-phosphate + Water + Nicotinamide adenine dinucleotide <-> 4-Phospho-D-erythronate + 2 proton + Nicotinamide adenine dinucleotide - reduced in the cytosol. Erythrose 4-phosphate dehydrogenase (EC 1.2.1.72), encoded by Streptococcus_downei_MFe28__.RAST.CDS.2171 or Streptococcus_downei_MFe28__.RAST.CDS.669.
- Glyceraldehyde 3-phosphate + L-glutamine + D-ribulose 5-phosphate(2-) -> L-glutamate + 3 Water + proton + hydrogenphosphate + Pyridoxal 5-phosphate in the cytosol. Pyridoxine biosynthesis glutamine amidotransferase (EC 2.4.2.-), no gene assigned.
- L-glutamate + 2-Oxo-3-hydroxy-4-phosphobutanoate <-> 2-Oxoglutarate + O-Phospho-4-hydroxy-L-threonine in the cytosol. O-Phospho-4-hydroxy-L-threonine:2-oxoglutarate aminotransferase (EC 2.6.1.52), encoded by Streptococcus_downei_MFe28__.RAST.CDS.849.
- Water + O-Phospho-4-hydroxy-L-threonine -> 4-Hydroxy-L-threonine + hydrogenphosphate in the cytosol. 4-Hydroxy-L-threonine synthase (EC 4.2.3.1), encoded by Streptococcus_downei_MFe28__.RAST.CDS.466.